Nucleotide Salvage Pathway in Porphyromonas gingivalis ATCC 33277
Subsystem of EMBL GEMs Porphyromonas gingivalis ATCC 33277, a genome-scale metabolic model of Porphyromonas gingivalis ATCC 33277. It holds 93 reactions and 37 genes.
The model file names no subsystems; reactions are grouped by the subsystem or pathway that their identifiers have in BiGG, VMH, KEGG or MetaCyc, so a group may be only a fragment of its pathway.

1. 2',3'-cyclic-nucleotide phosphodiesterase (UMP) (periplasm) (23PDE2pp), EC 3.1.4.16
   2',3'-Cyclic UMP + H2O -> 3'-UMP + H+  (periplasm)
   Genes: PGN_RS01355 [WP_043876311_1]

2. 3'-nucleotidase (UMP) (periplasm) (3NTD2pp), EC 3.1.3.6
   3'-UMP + H2O -> Phosphate + Uridine  (periplasm)
   Genes: PGN_RS01355 [WP_043876311_1]

3. 2',3'-cyclic-nucleotide phosphodiesterase (CMP) (periplasm) (23PDE4pp), EC 3.1.4.16
   2',3'-Cyclic CMP + H2O -> 3'-cmp + H+  (periplasm)
   Genes: PGN_RS01355 [WP_043876311_1]

4. 3'-nucleotidase (CMP) (periplasm) (3NTD4pp), EC 3.1.3.6
   3'-cmp + H2O -> Cytidine + Phosphate  (periplasm)
   Genes: PGN_RS01355 [WP_043876311_1]

5. 2',3'-cyclic-nucleotide phosphodiesterase (AMP) (periplasm) (23PDE7pp), EC 3.1.4.16
   2',3'-Cyclic AMP + H2O -> 3'-AMP + H+  (periplasm)
   Genes: PGN_RS01355 [WP_043876311_1]

6. 3'-nucleotidase (AMP) (periplasm) (3NTD7pp), EC 3.1.3.6
   3'-AMP + H2O -> Adenosine + Phosphate  (periplasm)
   Genes: PGN_RS01355 [WP_043876311_1]

7. 2',3'-cyclic-nucleotide phosphodiesterase (GMP) (periplasm) (23PDE9pp), EC 3.1.4.16
   2',3'-Cyclic GMP + H2O -> 3'-GMP + H+  (periplasm)
   Genes: PGN_RS01355 [WP_043876311_1]

8. 3'-nucleotidase (GMP) (periplasm) (3NTD9pp), EC 3.1.3.6
   3'-GMP + H2O -> Guanosine + Phosphate  (periplasm)
   Genes: PGN_RS01355 [WP_043876311_1]

9. Adenylate kinase (ADK1), EC 2.7.4.3
   AMP + ATP <-> 2 ADP  (cytosol)
   Genes: PGN_RS03890 [WP_004585325_1]

10. Adentylate kinase (GTP) (ADK3), EC 2.7.4.4
   AMP + GTP <-> ADP + GDP  (cytosol)
   Genes: PGN_RS03890 [WP_004585325_1] or gmk [WP_012458286_1]

11. AMP nucleosidase (AMPN), EC 3.2.2.4
   AMP + H2O -> Adenine + Alpha-D-Ribose 5-phosphate  (cytosol)
   Genes: PGN_RS04800 [WP_005874391_1]

12. Purine-nucleoside phosphorylase (Adenosine) (PUNP1), EC 2.4.2.1
   Adenosine + Phosphate <-> Adenine + Alpha-D-Ribose 1-phosphate  (cytosol)
   Genes: PGN_RS06745 [WP_005874035_1] or PGN_RS05555 [WP_005874312_1]

13. Purine-nucleoside phosphorylase (Deoxyadenosine) (PUNP2), EC 2.4.2.1
   Deoxyadenosine + Phosphate <-> 2-Deoxy-D-ribose 1-phosphate + Adenine  (cytosol)
   Genes: PGN_RS06745 [WP_005874035_1] or PGN_RS05555 [WP_005874312_1]

14. Deoxyuridine phosphorylase (DURIPP), EC 2.4.2.4
   Deoxyuridine + Phosphate <-> 2-Deoxy-D-ribose 1-phosphate + Uracil  (cytosol)
   Genes: PGN_RS06745 [WP_005874035_1] or PGN_RS05555 [WP_005874312_1]

15. Purine-nucleoside phosphorylase (Deoxyguanosine) (PUNP4), EC 2.4.2.4
   Deoxyguanosine + Phosphate <-> 2-Deoxy-D-ribose 1-phosphate + Guanine  (cytosol)
   Genes: PGN_RS06745 [WP_005874035_1] or PGN_RS05555 [WP_005874312_1]

16. Purine-nucleoside phosphorylase (Deoxyinosine) (PUNP6), EC 2.4.2.4
   Deoxyinosine + Phosphate <-> 2-Deoxy-D-ribose 1-phosphate + Hypoxanthine  (cytosol)
   Genes: PGN_RS06745 [WP_005874035_1] or PGN_RS05555 [WP_005874312_1]

17. Hypoxanthine phosphoribosyltransferase (Hypoxanthine) (HXPRT), EC 2.4.2.8
   Hypoxanthine + 5-Phospho-alpha-D-ribose 1-diphosphate -> IMP + Diphosphate  (cytosol)
   Genes: PGN_RS03895 [WP_010956126_1]

18. 5'-nucleotidase (IMP) (NTD11), EC 3.1.3.5
   H2O + IMP -> Inosine + Phosphate  (cytosol)
   Genes: surE [WP_004583692_1]

19. Purine-nucleoside phosphorylase (Inosine) (PUNP5), EC 2.4.2.15
   Inosine + Phosphate <-> Hypoxanthine + Alpha-D-Ribose 1-phosphate  (cytosol)
   Genes: PGN_RS06745 [WP_005874035_1] or PGN_RS05555 [WP_005874312_1]

20. Purine-nucleoside phosphorylase (Guanosine) (PUNP3), EC 2.4.2.15
   Guanosine + Phosphate <-> Guanine + Alpha-D-Ribose 1-phosphate  (cytosol)
   Genes: PGN_RS06745 [WP_005874035_1] or PGN_RS05555 [WP_005874312_1]

21. Guanine deaminase (GUAD), EC 3.5.4.3
   Guanine + H+ + H2O -> Ammonium + Xanthine  (cytosol)
   Genes: PGN_RS01850 [WP_005874481_1]

22. Purine-nucleoside phosphorylase (Xanthosine) (PUNP7), EC 2.4.2.1
   Phosphate + Xanthosine <-> Alpha-D-Ribose 1-phosphate + Xanthine  (cytosol)
   Genes: PGN_RS06745 [WP_005874035_1] or PGN_RS05555 [WP_005874312_1]

23. Xanthine phosphoribosyltransferase (XPPT), EC 2.4.2.8
   5-Phospho-alpha-D-ribose 1-diphosphate + Xanthine -> Diphosphate + Xanthosine 5'-phosphate  (cytosol)
   Genes: xpt [WP_004584630_1]

24. 5'-nucleotidase (XMP) (NTD10), EC 3.1.3.5
   H2O + Xanthosine 5'-phosphate -> Phosphate + Xanthosine  (cytosol)
   Genes: surE [WP_004583692_1]

25. Guanine phosphoribosyltransferase (GUAPRT), EC 2.4.2.8
   Guanine + 5-Phospho-alpha-D-ribose 1-diphosphate -> GMP + Diphosphate  (cytosol)
   Genes: PGN_RS03895 [WP_010956126_1]

26. Guanylate kinase (GMP:ATP) (GK1), EC 2.7.4.8
   ATP + GMP <-> ADP + GDP  (cytosol)
   Genes: gmk [WP_012458286_1]

27. 5'-nucleotidase (GMP) (NTD9), EC 3.1.3.5
   GMP + H2O -> Guanosine + Phosphate  (cytosol)
   Genes: surE [WP_004583692_1]

28. Uracil phosphoribosyltransferase (UPPRT), EC 2.4.2.9
   5-Phospho-alpha-D-ribose 1-diphosphate + Uracil -> Diphosphate + UMP  (cytosol)
   Genes: upp [WP_004585294_1]

29. 5'-nucleotidase (UMP) (NTD2), EC 3.1.3.5
   H2O + UMP -> Phosphate + Uridine  (cytosol)
   Genes: surE [WP_004583692_1] or PGN_RS01640 [WP_012457443_1]

30. Uridine kinase  ATPUridine (URIK1), EC 2.7.1.48
   ATP + Uridine -> ADP + H+ + UMP  (cytosol)
   Genes: udk [WP_005873721_1] or PGN_RS01780 [WP_012457459_1]

31. UMP kinase (UMPK), EC 2.7.4.4
   ATP + UMP <-> ADP + UDP  (cytosol)
   Genes: cmk [WP_004585139_1] or pyrH [WP_005873990_1] or panC [WP_012458314_1]

32. Uridine kinase (GTP:Uridine) (URIK2), EC 2.7.1.48
   GTP + Uridine -> GDP + H+ + UMP  (cytosol)
   Genes: udk [WP_005873721_1] or PGN_RS01780 [WP_012457459_1]

33. Ap4A synthetase (AP4AS), EC 2.7.7
   2 ATP + H+ -> P1,P4-Bis(5'-adenosyl) tetraphosphate + Diphosphate  (cytosol)
   Genes: lysS [WP_012458069_1]

34. Ap4A hydrolase (AP4AH), EC 3.6.1.41
   P1,P4-Bis(5'-adenosyl) tetraphosphate + H2O -> 2 ADP + 2 H+  (cytosol)

35. ATP amine hydrolysis (spontaneous) (ATPHs), EC 3.5.4.18
   ATP + H+ + H2O -> ITP + Ammonium  (cytosol)
   Genes: none (spontaneous)

36. Adentylate kinase (ITP) (ADK4)
   AMP + ITP <-> ADP + IDP  (cytosol)
   Genes: PGN_RS03890 [WP_004585325_1]

37. Nucleoside-triphosphatase (ITP) (NTP10), EC 3.6.1.5
   H2O + ITP -> H+ + IDP + Phosphate  (cytosol)
   Genes: rsgA [WP_012458569_1]

38. Nucleoside triphosphate pyrophosphorylase (itp) (NTPP9), EC 3.6.1.8
   H2O + ITP -> H+ + IMP + Diphosphate  (cytosol)
   Genes: mazG [WP_012457491_1] or PGN_RS02425 [WP_012457565_1]

39. Cytosine deaminase (CSND), EC 3.5.4.1
   Cytosine + H+ + H2O -> Ammonium + Uracil  (cytosol)
   Genes: PGN_RS03665 [WP_004584692_1]

40. Cytidylate kinase (CMP) (CYTK1), EC 2.7.4.25
   ATP + CMP <-> ADP + CDP  (cytosol)
   Genes: cmk [WP_004585139_1] or panC [WP_012458314_1]

41. Ribonucleoside-diphosphate reductase (CDP) (RNDR3), EC 1.17.4.1
   CDP + Reduced thioredoxin -> DCDP + H2O + Oxidized thioredoxin  (cytosol)
   Genes: trxA [WP_004583434_1] or PGN_RS05670 [WP_012458085_1] or PGN_RS05895 [WP_012458120_1]

42. Cytidylate kinase (dCMP) (CYTK2), EC 2.7.4.25
   ATP + DCMP <-> ADP + DCDP  (cytosol)
   Genes: cmk [WP_004585139_1]

43. Diguanylate cyclase (DGUNC)
   2 GTP -> 2 Diphosphate + Cyclic diguanosine monophosphate  (cytosol)
   Genes: PGN_RS03620 [WP_012457758_1] or porX [WP_012457962_1]

44. GTP amine hydrolysis (spontaneous) (GTPHs)
   GTP + H+ + H2O -> Ammonium + XTP  (cytosol)
   Genes: none (spontaneous)

45. Nucleoside triphosphate pyrophosphorylase (xtp) (NTPP11), EC 3.6.1.66
   H2O + XTP -> H+ + Diphosphate + Xanthosine 5'-phosphate  (cytosol)
   Genes: PGN_RS02425 [WP_012457565_1]

46. Linear diguanylate phosphodiesterase (LDGUNPD)
   H2O + 5-Phosphoguanylyl(3->5)guanosine -> 2 GMP + H+  (cytosol)

47. Nucleoside-diphosphate kinase (ATP:UDP) (NDPK2), EC 2.7.4.6
   ATP + UDP <-> ADP + UTP  (cytosol)

48. Nucleoside triphosphate pyrophosphorylase (utp) (NTPP8), EC 3.6.1.8
   H2O + UTP -> H+ + Diphosphate + UMP  (cytosol)
   Genes: mazG [WP_012457491_1]

49. Ribonucleoside triphosphate reductase  UTP (RNTR4), EC 1.17.4.2
   Reduced thioredoxin + UTP -> DUTP + H2O + Oxidized thioredoxin  (cytosol)
   Genes: PGN_RS06650 [WP_012458242_1]

50. DUTP diphosphatase (DUTPDP), EC 3.6.1.23
   DUTP + H2O -> DUMP + H+ + Diphosphate  (cytosol)
   Genes: dut [WP_012457944_1]

51. 5'-nucleotidase (dUMP) (NTD1), EC 3.1.3.89
   DUMP + H2O -> Deoxyuridine + Phosphate  (cytosol)
   Genes: surE [WP_004583692_1] or PGN_RS01640 [WP_012457443_1]

52. Deoxyuridine kinase (ATP:Deoxyuridine) (DURIK1), EC 2.7.1.21
   ATP + Deoxyuridine -> ADP + DUMP + H+  (cytosol)
   Genes: PGN_RS04895 [WP_012457965_1]

53. Thymidylate synthase (TMDS), EC 2.1.1.45
   DUMP + 5,10-Methylenetetrahydrofolate -> 7,8-Dihydrofolate + DTMP  (cytosol)
   Genes: PGN_RS09785 [WP_004585599_1]

54. DTMP kinase (DTMPK), EC 2.7.4.9
   ATP + DTMP <-> ADP + DTDP  (cytosol)

55. Nucleoside-diphosphate kinase (ATP:dTDP) (NDPK4), EC 2.7.4.6
   ATP + DTDP <-> ADP + DTTP  (cytosol)

56. Nucleoside triphosphate pyrophosphorylase (dttp) (NTPP7), EC 3.6.1.19
   DTTP + H2O -> DTMP + H+ + Diphosphate  (cytosol)
   Genes: mazG [WP_012457491_1]

57. 5'-nucleotidase (dTMP) (NTD5), EC 3.1.3.89
   DTMP + H2O -> Phosphate + Thymidine  (cytosol)
   Genes: surE [WP_004583692_1] or PGN_RS01640 [WP_012457443_1]

58. Thymidine kinase (ATP:thymidine) (TMDK1), EC 2.7.1.21
   ATP + Thymidine -> ADP + DTMP + H+  (cytosol)
   Genes: PGN_RS04895 [WP_012457965_1]

59. Uridylate kinase (dUMP) (URIDK2r), EC 2.7.4.9
   ATP + DUMP <-> ADP + DUDP  (cytosol)
   Genes: cmk [WP_004585139_1]

60. Nicotinate-nucleotide adenylyltransferase (NNATr), EC 2.7.7.18
   ATP + H+ + Nicotinate D-ribonucleotide <-> Deamino-NAD+ + Diphosphate  (cytosol)
   Genes: PGN_RS01815 [WP_012457465_1] or nadD [WP_012458681_1]

61. 5'-nucleotidase (CMP) (NTD4), EC 3.1.3.91
   CMP + H2O -> Cytidine + Phosphate  (cytosol)
   Genes: surE [WP_004583692_1]

62. Cytidine deaminase (CYTD), EC 3.5.4.5
   Cytidine + H+ + H2O -> Ammonium + Uridine  (cytosol)
   Genes: cdd [WP_004583429_1]

63. ATP:cytidine 5'-phosphotransferase (CYTDK1), EC 2.7.1.48
   ATP + Cytidine -> ADP + CMP + H+  (cytosol)
   Genes: udk [WP_005873721_1]

64. Cytidine kinase (GTP) (CYTDK2), EC 2.7.1.48
   Cytidine + GTP -> CMP + GDP + H+  (cytosol)
   Genes: udk [WP_005873721_1] or PGN_RS01780 [WP_012457459_1]

65. 5'-nucleotidase (AMP) (NTD7), EC 3.1.3.5
   AMP + H2O -> Adenosine + Phosphate  (cytosol)
   Genes: surE [WP_004583692_1]

66. Adenosine kinase (ADNK1), EC 2.7.1.74
   Adenosine + ATP -> ADP + AMP + H+  (cytosol)
   Genes: PGN_RS03890 [WP_004585325_1]

67. Nucleoside-triphosphatase (GTP) (NTP3), EC 3.6.5.6
   GTP + H2O -> GDP + H+ + Phosphate  (cytosol)
   Genes: rsgA [WP_012458569_1]

68. Nucleoside-triphosphatase (CTP) (NTP5), EC 3.6.1.5
   CTP + H2O -> CDP + H+ + Phosphate  (cytosol)
   Genes: rsgA [WP_012458569_1]

69. Nucleoside triphosphate pyrophosphorylase (gtp) (NTPP2), EC 3.6.1.8
   GTP + H2O -> GMP + H+ + Diphosphate  (cytosol)
   Genes: mazG [WP_012457491_1]

70. Nucleoside triphosphate pyrophosphorylase (ctp) (NTPP4), EC 3.6.1.8
   CTP + H2O -> CMP + H+ + Diphosphate  (cytosol)
   Genes: mazG [WP_012457491_1]

71. Nucleoside triphosphate pyrophosphorylase (atp) (NTPP6), EC 3.6.1.8
   ATP + H2O -> AMP + H+ + Diphosphate  (cytosol)
   Genes: mazG [WP_012457491_1]

72. Ribonucleoside-diphosphate reductase (ADP) (RNDR1), EC 1.17.4.1
   ADP + Reduced thioredoxin -> DADP + H2O + Oxidized thioredoxin  (cytosol)
   Genes: trxA [WP_004583434_1] or PGN_RS05670 [WP_012458085_1] or PGN_RS05895 [WP_012458120_1]

73. Deoxyadenylate kinase (DADK), EC 2.7.4.3
   ATP + DAMP <-> ADP + DADP  (cytosol)
   Genes: PGN_RS03890 [WP_004585325_1] or PGN_RS03935 [WP_004585338_1]

74. Ribonucleoside-diphosphate reductase (GDP) (RNDR2), EC 1.17.4.1
   GDP + Reduced thioredoxin -> DGDP + H2O + Oxidized thioredoxin  (cytosol)
   Genes: trxA [WP_004583434_1] or PGN_RS05670 [WP_012458085_1] or PGN_RS05895 [WP_012458120_1]

75. Deoxyguanylate kinase (dGMP:ATP) (DGK1), EC 2.7.4.8
   ATP + DGMP <-> ADP + DGDP  (cytosol)
   Genes: gmk [WP_012458286_1]

76. Nucleoside-diphosphate kinase (ATP:dGDP) (NDPK5), EC 2.7.4.6
   ATP + DGDP <-> ADP + DGTP  (cytosol)

77. Nucleoside triphosphate pyrophosphorylase (dgtp) (NTPP1), EC 3.6.1.19
   DGTP + H2O -> DGMP + H+ + Diphosphate  (cytosol)
   Genes: mazG [WP_012457491_1]

78. 5'-nucleotidase (dGMP) (NTD8), EC 3.1.3.89
   DGMP + H2O -> Deoxyguanosine + Phosphate  (cytosol)
   Genes: surE [WP_004583692_1]

79. Nucleoside triphosphate tripolyhydrolase (NTPTP1), EC 3.1.5.1
   DGTP + H2O -> Deoxyguanosine + Inorganic triphosphate  (cytosol)
   Genes: PGN_RS09230 [WP_012458632_1]

80. Ribonucleoside-diphosphate reductase (UDP) (RNDR4), EC 1.17.4.1
   Reduced thioredoxin + UDP -> DUDP + H2O + Oxidized thioredoxin  (cytosol)
   Genes: trxA [WP_004583434_1] or PGN_RS05670 [WP_012458085_1] or PGN_RS05895 [WP_012458120_1]

81. Ribonucleoside triphosphate reductase  ATP (RNTR1), EC 1.17.4.2
   ATP + Reduced thioredoxin -> DATP + H2O + Oxidized thioredoxin  (cytosol)
   Genes: PGN_RS06650 [WP_012458242_1]

82. DATP amine hydrolysis (spontaneous) (DATPHs)
   DATP + H+ + H2O -> DITP + Ammonium  (cytosol)
   Genes: none (spontaneous)

83. Nucleoside triphosphate pyrophosphorylase (ditp) (NTPP10), EC 3.6.1.66
   DITP + H2O -> DIMP + H+ + Diphosphate  (cytosol)
   Genes: mazG [WP_012457491_1] or PGN_RS02425 [WP_012457565_1]

84. 5'-nucleotidase (dIMP) (NTD12)
   DIMP + H2O -> Deoxyinosine + Phosphate  (cytosol)

85. Nucleoside triphosphate pyrophosphorylase (datp) (NTPP5), EC 3.6.1.19
   DATP + H2O -> DAMP + H+ + Diphosphate  (cytosol)
   Genes: mazG [WP_012457491_1]

86. 5'-nucleotidase (dAMP) (NTD6), EC 3.1.3.89
   DAMP + H2O -> Deoxyadenosine + Phosphate  (cytosol)
   Genes: surE [WP_004583692_1]

87. Ribonucleoside triphosphate reductase  GTP (RNTR2), EC 1.17.4.2
   GTP + Reduced thioredoxin -> DGTP + H2O + Oxidized thioredoxin  (cytosol)
   Genes: PGN_RS06650 [WP_012458242_1]

88. Ribonucleoside triphosphate reductase  CTP (RNTR3), EC 1.17.4.2
   CTP + Reduced thioredoxin -> DCTP + H2O + Oxidized thioredoxin  (cytosol)
   Genes: PGN_RS06650 [WP_012458242_1]

89. DCTP deaminase (DCTPD), EC 3.5.4.13
   DCTP + H+ + H2O -> DUTP + Ammonium  (cytosol)
   Genes: PGN_RS08490 [WP_004583521_1]

90. Nucleoside triphosphate pyrophosphorylase (dctp) (NTPP3), EC 3.6.1.65
   DCTP + H2O -> DCMP + H+ + Diphosphate  (cytosol)
   Genes: mazG [WP_012457491_1]

91. 5'-nucleotidase (dCMP) (NTD3), EC 3.1.3.89
   DCMP + H2O -> Deoxycytidine + Phosphate  (cytosol)
   Genes: surE [WP_004583692_1]

92. Deoxycytidine deaminase (DCYTD), EC 3.5.4.5
   Deoxycytidine + H+ + H2O -> Deoxyuridine + Ammonium  (cytosol)
   Genes: cdd [WP_004583429_1]

93. Ribonucleoside-triphosphate reductase (CTP) (flavodoxin) (RNTR3c)
   CTP + Flavodoxin (reduced) - obsolete -> DCTP + H2O + Flavodoxin (oxidized) - obsolete  (cytosol)